AGORA2 Salmonella enterica subsp enterica serovar Agona str 29 O 08: Methane metabolism
Organism: Salmonella enterica subsp enterica serovar Agona str 29 O 08
5 reactions and 6 genes.

- D-arabino-6-Phospho-hex-3-ulose <=> D-Fructose 6-phosphate in the cytosol. 6-phospho-3-hexuloisomerase (EC 5.3.1.27), encoded by SA29_RS21020 or (WP_001149561.1 or SA29_RS11805).
- alpha,beta-Dihydroxyethyl-ThDP + formaldehyde <=> glycerone + H+ + Thiamine diphosphate in the cytosol. alpha,beta-Dihydroxyethyl-TPP:formaldehyde glycolaldehydetransferase, encoded by WP_000006778.1.
- formaldehyde + D-xylulose 5-phosphate(2-) <=> glycerone + Glyceraldehyde 3-phosphate in the cytosol. D-Xylulose-5-phosphate:formaldehyde glycolaldehydetransferase, encoded by WP_000006778.1.
- hydroxymethylglutathione + NAD+ <=> S-formylglutathionate(1-) + H+ + NADH in the cytosol. formaldehyde dehydrogenase (EC 1.1.1, 1.1.1.284), encoded by SA29_RS18600.
- S-(hydroxymethyl)glutathione(1-) + NADP+ <=> S-formylglutathionate(1-) + H+ + NADPH in the cytosol. S-(hydroxymethyl)glutathione:NADP+ oxidoreductase (EC 1.1.1.284), encoded by WP_000646110.1 or SA29_RS18600.

Genes: SA29_RS21020, WP_001149561.1, SA29_RS11805, WP_000006778.1, SA29_RS18600, WP_000646110.1